One subsystem of MD2 (SystemsBioinformatics/pub-data), a genome-scale metabolic model of Lactiplantibacillus plantarum WCFS1: 3 reactions and 3 genes.

1. Mevalonate kinase  atp, EC 2.7.1.36
   ATP + R Mevalonate => R 5 Phosphomevalonate + ADP + H+  (cytosol)
   Genes: lp_1735
   KEGG R02245; MetaNetX MNXR101495

2. Diphosphomevalonate decarboxylase, EC 4.1.1.33
   R 5 Diphosphomevalonate + ATP => ADP + CO2 + Isopentenyl diphosphate + Phosphate  (cytosol)
   Genes: lp_1734
   KEGG R01121; MetaNetX MNXR97776

3. Hydroxymethylglutaryl CoA reductase, EC 1.1.1.34
   Coenzyme A + R Mevalonate + 2 Nicotinamide adenine dinucleotide phosphate <=> 2 H+ + Hydroxymethylglutaryl CoA + 2 Nicotinamide adenine dinucleotide phosphate - reduced  (cytosol)
   Genes: lp_0447
   MetaNetX MNXR100659

Subsystem: Sterol Biosynthesis